Lactobacillus nagelii DSM 13675 (Tjmoutinho/Lactobacillus): Streptomycin biosynthesis
Organism: Liquorilactobacillus nagelii DSM 13675
8 reactions and 11 genes.
The model file names no subsystems; reactions are grouped by the subsystem or pathway that their identifiers have in BiGG, VMH, KEGG or MetaCyc, so a group may be only a fragment of its pathway.

- Glucose-1-phosphate + TTP <=> PPi + dTDPglucose in the cytosol. dTTP:alpha-D-glucose-1-phosphate thymidylyltransferase (EC 2.7.7.24), encoded by 1122150_._3_._peg_._50 or 1122150_._3_._peg_._542.
- dTDPglucose => H2O + dTDP-4-oxo-6-deoxy-D-glucose in the cytosol. dTDPglucose 4,6-hydro-lyase (EC 4.2.1.46), encoded by 1122150_._3_._peg_._1088 or 1122150_._3_._peg_._360 or 1122150_._3_._peg_._48.
- dTDP-4-oxo-6-deoxy-D-glucose <=> dTDP-4-oxo-L-rhamnose in the cytosol. dTDP-4-dehydro-6-deoxy-D-glucose 3,5-epimerase (EC 5.1.3.13), encoded by 1122150_._3_._peg_._49.
- NADP + dTDP-rhamnose <=> NADPH + H+ + dTDP-4-oxo-L-rhamnose in the cytosol. dTDP-6-deoxy-L-mannose:NADP+ 4-oxidoreductase (EC 1.1.1.133), encoded by 1122150_._3_._peg_._47 or 1122150_._3_._peg_._47.
- H2O + Inositol 3-phosphate => Phosphate + L-Inositol in the cytosol. 1D-myo-Inositol 3-phosphate phosphohydrolase (EC 3.1.3.25), encoded by 1122150_._3_._peg_._1351.
- NAD + L-Inositol <=> NADH + H+ + 2-Inosose in the cytosol. myo-Inositol:NAD+ 2-oxidoreductase (EC 1.1.1.18), encoded by 1122150_._3_._peg_._1694.
- ATP + Streptomycin <=> ADP + Streptomycin 6-phosphate in the cytosol. ATP:streptomycin 6-phosphotransferase (EC 2.7.1.72), encoded by 1122150_._3_._peg_._2253.
- ATP + D-Glucose <=> ADP + H+ + D-glucose-6-phosphate in the cytosol. ATP:D-glucose 6-phosphotransferase (EC 2.7.1.1, 2.7.1.2), encoded by 1122150_._3_._peg_._229.

Genes: 1122150_._3_._peg_._49, 1122150_._3_._peg_._1088, 1122150_._3_._peg_._360, 1122150_._3_._peg_._48, 1122150_._3_._peg_._1694, 1122150_._3_._peg_._50, 1122150_._3_._peg_._542, 1122150_._3_._peg_._1351, 1122150_._3_._peg_._2253, 1122150_._3_._peg_._229, 1122150_._3_._peg_._47